Valine, leucine and isoleucine degradation in an organism or community that the file does not name
Subsystem of NT5038 (franciscozorrilla/melanie_screen_GEMs), a genome-scale metabolic model of an organism or community that the file does not name. It holds 3 reactions and 3 genes.
The model file names no subsystems; reactions are grouped by the subsystem or pathway that their identifiers have in BiGG, VMH, KEGG or MetaCyc, so a group may be only a fragment of its pathway.

1. 2-oxoisovalerate dehydrogenase (acylating; 4-methyl-2-oxopentaoate) (OIVD1r), EC 1.2.1.25
   4-Methyl-2-oxopentanoate + CoA + NAD+ → CO2 + NADH + Isovaleryl-CoA  (cytosol)
   Genes: NZ_LR793266_1_463 or (NZ_LR793266_1_885 and NZ_LR793266_1_887)

2. 2-oxoisovalerate dehydrogenase (acylating; 3-methyl-2-oxobutanoate) (OIVD2), EC 1.2.1.25
   3-Methyl-2-oxobutanoate + CoA + NAD+ → CO2 + NADH + Isobutyryl-CoA  (cytosol)
   Genes: NZ_LR793266_1_463 or (NZ_LR793266_1_885 and NZ_LR793266_1_887)

3. 2-oxoisovalerate dehydrogenase (acylating; 3-methyl-2-oxopentanoate) (OIVD3), EC 1.2.1.25
   (S)-3-Methyl-2-oxopentanoate + CoA + NAD+ → CO2 + NADH + 2-Methylbutanoyl-CoA  (cytosol)
   Genes: NZ_LR793266_1_463 or (NZ_LR793266_1_885 and NZ_LR793266_1_887)